Peptide metabolism in Erysipelotrichaceae nov ERR1204057
Subsystem of AGORA2 Erysipelotrichaceae nov ERR1204057, a genome-scale metabolic model of Erysipelotrichaceae nov ERR1204057, version 2.01. It holds 18 reactions and 5 genes.

- L-alanyl-L-aspartate + H2O ⇌ L-alanine + L-aspartate in the cytosol. Hydrolysis of L-alanyl-L-aspartate (EC 3.4.11.23), encoded by (ERR1204057.contigs.RAST.CDS.1058 or ERR1204057.contigs.RAST.CDS.210) or (ERR1204057.contigs.RAST.CDS.2713 or ERR1204057.contigs.RAST.CDS.1899) or ERR1204057.contigs.RAST.CDS.2651.
- L-alanyl-L-glutamine + H2O ⇌ L-alanine + L-glutamine in the cytosol. Hydrolysis of L-alanyl-L-glutamine (EC 3.4.11.23), encoded by (ERR1204057.contigs.RAST.CDS.210 or ERR1204057.contigs.RAST.CDS.1058) or (ERR1204057.contigs.RAST.CDS.1899 or ERR1204057.contigs.RAST.CDS.2713) or ERR1204057.contigs.RAST.CDS.2651.
- L-alanyl-L-glutamate + H2O ⇌ L-alanine + L-glutamate in the cytosol. Hydrolysis of L-alanyl-L-glutamate (EC 3.4.11.23), encoded by (ERR1204057.contigs.RAST.CDS.1058 or ERR1204057.contigs.RAST.CDS.210) or (ERR1204057.contigs.RAST.CDS.1899 or ERR1204057.contigs.RAST.CDS.2713) or ERR1204057.contigs.RAST.CDS.2651.
- L-alanylglycine + H2O ⇌ L-alanine + Glycine in the cytosol. Hydrolysis of L-alanylglycine (EC 3.4.11.23), encoded by (ERR1204057.contigs.RAST.CDS.1058 or ERR1204057.contigs.RAST.CDS.210) or (ERR1204057.contigs.RAST.CDS.1899 or ERR1204057.contigs.RAST.CDS.2713) or ERR1204057.contigs.RAST.CDS.2651.
- L-alanyl-L-histidine + H2O ⇌ L-alanine + L-histidine in the cytosol. Hydrolysis of L-alanyl-L-histidine (EC 3.4.11.23), encoded by (ERR1204057.contigs.RAST.CDS.1058 or ERR1204057.contigs.RAST.CDS.210) or (ERR1204057.contigs.RAST.CDS.1899 or ERR1204057.contigs.RAST.CDS.2713) or ERR1204057.contigs.RAST.CDS.2651.
- L-alanyl-L-leucine + H2O ⇌ L-alanine + L-leucine in the cytosol. Hydrolysis of L-alanyl-L-leucine (EC 3.4.11.23), encoded by (ERR1204057.contigs.RAST.CDS.1058 or ERR1204057.contigs.RAST.CDS.210) or (ERR1204057.contigs.RAST.CDS.2713 or ERR1204057.contigs.RAST.CDS.1899) or ERR1204057.contigs.RAST.CDS.2651.
- L-alanyl-L-threonine + H2O ⇌ L-alanine + L-threonine in the cytosol. Hydrolysis of L-alanyl-L-threonine (EC 3.4.11.23), encoded by (ERR1204057.contigs.RAST.CDS.1058 or ERR1204057.contigs.RAST.CDS.210) or (ERR1204057.contigs.RAST.CDS.2713 or ERR1204057.contigs.RAST.CDS.1899) or ERR1204057.contigs.RAST.CDS.2651.
- H2O + L-methionyl-L-alanine ⇌ L-alanine + L-methionine in the cytosol. Hydrolysis of L-methionyl-L-alanine (EC 3.4.11.23), encoded by (ERR1204057.contigs.RAST.CDS.1058 or ERR1204057.contigs.RAST.CDS.210) or (ERR1204057.contigs.RAST.CDS.2713 or ERR1204057.contigs.RAST.CDS.1899) or ERR1204057.contigs.RAST.CDS.2651.
- Glycyl-L-methionine + H2O ⇌ Glycine + L-methionine in the cytosol. Hydrolysis of Glycyl-L-methionine (EC 3.4.11.23), encoded by (ERR1204057.contigs.RAST.CDS.210 or ERR1204057.contigs.RAST.CDS.1058) or (ERR1204057.contigs.RAST.CDS.2713 or ERR1204057.contigs.RAST.CDS.1899) or ERR1204057.contigs.RAST.CDS.2651.
- Glycyl-L-asparagine + H2O ⇌ L-asparagine + Glycine in the cytosol. Hydrolysis of Glycyl-L-asparagine (EC 3.4.11.23), encoded by (ERR1204057.contigs.RAST.CDS.1058 or ERR1204057.contigs.RAST.CDS.210) or (ERR1204057.contigs.RAST.CDS.1899 or ERR1204057.contigs.RAST.CDS.2713) or ERR1204057.contigs.RAST.CDS.2651.
- Glycyl-L-aspartate + H2O ⇌ L-aspartate + Glycine in the cytosol. Hydrolysis of Glycyl-L-aspartate (EC 3.4.11.23), encoded by (ERR1204057.contigs.RAST.CDS.210 or ERR1204057.contigs.RAST.CDS.1058) or (ERR1204057.contigs.RAST.CDS.2713 or ERR1204057.contigs.RAST.CDS.1899) or ERR1204057.contigs.RAST.CDS.2651.
- Glycyl-L-glutamine + H2O ⇌ L-glutamine + Glycine in the cytosol. Hydrolysis of Glycyl-L-glutamine (EC 3.4.11.23), encoded by (ERR1204057.contigs.RAST.CDS.210 or ERR1204057.contigs.RAST.CDS.1058) or (ERR1204057.contigs.RAST.CDS.2713 or ERR1204057.contigs.RAST.CDS.1899) or ERR1204057.contigs.RAST.CDS.2651.
- Glycyl-L-glutamate + H2O ⇌ L-glutamate + Glycine in the cytosol. Hydrolysis of Glycyl-L-glutamate (EC 3.4.11.23), encoded by (ERR1204057.contigs.RAST.CDS.1058 or ERR1204057.contigs.RAST.CDS.210) or (ERR1204057.contigs.RAST.CDS.1899 or ERR1204057.contigs.RAST.CDS.2713) or ERR1204057.contigs.RAST.CDS.2651.
- Glycylleucine + H2O ⇌ Glycine + L-leucine in the cytosol. Hydrolysis of Glycylleucine (EC 3.4.11.2), encoded by (ERR1204057.contigs.RAST.CDS.210 or ERR1204057.contigs.RAST.CDS.1058) or (ERR1204057.contigs.RAST.CDS.1899 or ERR1204057.contigs.RAST.CDS.2713) or ERR1204057.contigs.RAST.CDS.2651.
- Glycylphenylalanine + H2O ⇌ Glycine + L-phenylalanine in the cytosol. Hydrolysis of Glycylphenylalanine (EC 3.4.11.2), encoded by (ERR1204057.contigs.RAST.CDS.1058 or ERR1204057.contigs.RAST.CDS.210) or (ERR1204057.contigs.RAST.CDS.2713 or ERR1204057.contigs.RAST.CDS.1899) or ERR1204057.contigs.RAST.CDS.2651.
- Glycylproline + H2O ⇌ Glycine + L-proline in the cytosol. Hydrolysis of Prolylglycine (EC 3.4.13.18), encoded by (ERR1204057.contigs.RAST.CDS.210 or ERR1204057.contigs.RAST.CDS.1058) or (ERR1204057.contigs.RAST.CDS.2713 or ERR1204057.contigs.RAST.CDS.1899) or ERR1204057.contigs.RAST.CDS.2651.
- Glycyl-L-tyrosine + H2O ⇌ Glycine + L-tyrosine in the cytosol. Hydrolysis of Glycyl-L-tyrosine (EC 3.4.11.23), encoded by (ERR1204057.contigs.RAST.CDS.210 or ERR1204057.contigs.RAST.CDS.1058) or (ERR1204057.contigs.RAST.CDS.2713 or ERR1204057.contigs.RAST.CDS.1899) or ERR1204057.contigs.RAST.CDS.2651.
- Gly-Cys + H2O → L-cysteine + Glycine in the cytosol. Gly-Cys aminopeptidase, encoded by (ERR1204057.contigs.RAST.CDS.1058 or ERR1204057.contigs.RAST.CDS.210) or (ERR1204057.contigs.RAST.CDS.2713 or ERR1204057.contigs.RAST.CDS.1899) or ERR1204057.contigs.RAST.CDS.2651.

Genes: ERR1204057.contigs.RAST.CDS.1058, ERR1204057.contigs.RAST.CDS.210, ERR1204057.contigs.RAST.CDS.2713, ERR1204057.contigs.RAST.CDS.1899, ERR1204057.contigs.RAST.CDS.2651